AGORA2 Acinetobacter calcoaceticus subsp anitratus XM1570: Purine synthesis
Organism: Acinetobacter calcoaceticus subsp anitratus XM1570
12 reactions and 14 genes.

reaction | equation | compartment | EC | gene rule | PMID
adenylsuccinate lyase | N6-(1,2-Dicarboxyethyl)-AMP <=> AMP + Fumarate | cytosol | 4.3.2.2 | (B855_RS02005 or WP_017480617.1) or (B855_RS02005 or WP_017480617.1) | -
adenylosuccinate lyase | (S)-2-[5-Amino-1-(5-phospho-D-ribosyl)imidazole-4-carboxamido]succinate <=> 5-Amino-1-(5-Phospho-D-ribosyl)imidazole-4-carboxamide + Fumarate | cytosol | 4.3.2.2 | (B855_RS02005 or WP_017480617.1) or (WP_017480617.1 or B855_RS02005) | -
Phosphoribosylaminoimidazolecarboxamide Formyltransferase | 10-Formyltetrahydrofolate + 5-Amino-1-(5-Phospho-D-ribosyl)imidazole-4-carboxamide <=> 5-Formamido-1-(5-phospho-D-ribosyl)imidazole-4-carboxamide + 5,6,7,8-Tetrahydrofolate | cytosol | 2.1.2.3 | 1235833.3.595_12.peg | -
IMP Cyclohydrolase | H2O + IMP <=> 5-Formamido-1-(5-phospho-D-ribosyl)imidazole-4-carboxamide | cytosol | 2.1.2.3, 3.5.4.10 | 1235833.3.595_12.peg | -
Glutamine Phosphoribosyldiphosphate Amidotransferase | L-glutamine + H2O + 5-Phospho-alpha-D-ribose 1-diphosphate => L-glutamate + Diphosphate + 5-Phospho-beta-D-ribosylamine | cytosol | 2.4.2.14 | 1235833.3.532.peg | -
phosphoribosylglycinamide synthetase | ATP + Glycine + 5-Phospho-beta-D-ribosylamine => ADP + N1-(5-Phospho-D-ribosyl)glycinamide + H+ + phosphate | cytosol | 6.3.4.13 | 1235833.3.594.peg | -
phosphoribosylglycinamide formyltransferase, irreversible | 10-Formyltetrahydrofolate + N1-(5-Phospho-D-ribosyl)glycinamide => N2-Formyl-N1-(5-phospho-D-ribosyl)glycinamide + H+ + 5,6,7,8-Tetrahydrofolate | cytosol | 2.1.2.2 | 1235833.3.116_3.peg or 1235833.3.2096_4.peg | -
Phosphoribosylformylglycinamidine Synthase | ATP + N2-Formyl-N1-(5-phospho-D-ribosyl)glycinamide + L-glutamine + H2O => ADP + 2-(Formamido)-N1-(5-phospho-D-ribosyl)acetamidine + L-glutamate + H+ + phosphate | cytosol | 6.3.5.3 | 1235833.3.139_5_6.peg or 1235833.3.139_5_6.peg | -
phosphoribosylaminoimidazole synthase | ATP + 2-(Formamido)-N1-(5-phospho-D-ribosyl)acetamidine => ADP + 5-amino-1-(5-phospho-D-ribosyl)imidazole + 2 H+ + phosphate | cytosol | 6.3.3.1 | 1235833.3.117_8.peg | -
Phosphoribosylaminoimidazole carboxylase | 5-amino-1-(5-phospho-D-ribosyl)imidazole + ATP + Bicarbonate => 5-amino-1-(5-phospho-D-ribosyl)imidazole-4-carboxylate + ADP + H+ + phosphate | cytosol | 4.1.1.21 | 1235833.3.1200_22.peg or 1235833.3.1201_9.peg | -
phosphoribosylaminoimidazolesuccinocarboxamide synthase | 5-amino-1-(5-phospho-D-ribosyl)imidazole-4-carboxylate + L-aspartate + ATP => (S)-2-[5-Amino-1-(5-phospho-D-ribosyl)imidazole-4-carboxamido]succinate + ADP + H+ + phosphate | cytosol | 6.3.2.6 | 1235833.3.2567_10.peg | -
GAR transformylase-T | ATP + Formate + N1-(5-Phospho-D-ribosyl)glycinamide => ADP + N2-Formyl-N1-(5-phospho-D-ribosyl)glycinamide + H+ + phosphate | cytosol | 2.1.2.- | WP_017481633.1 or B855_RS11545 | -

Genes: B855_RS02005, WP_017480617.1, 1235833.3.595_12.peg, 1235833.3.1200_22.peg, 1235833.3.1201_9.peg, 1235833.3.116_3.peg, 1235833.3.2096_4.peg, WP_017481633.1, B855_RS11545, 1235833.3.532.peg, 1235833.3.594.peg, 1235833.3.117_8.peg, 1235833.3.2567_10.peg, 1235833.3.139_5_6.peg